Glycine, serine and threonine metabolism in Rickettsia typhi str. TH1527
Subsystem of 1003201.3 (emmamglass/ProbioticsAndWomensHealth), a genome-scale metabolic model of Rickettsia typhi str. TH1527. It holds 11 reactions and 12 genes.
The model file names no subsystems; reactions are grouped by the subsystem or pathway that their identifiers have in BiGG, VMH, KEGG or MetaCyc, so a group may be only a fragment of its pathway.
Gene identifiers with a prefix, such as rty:RT0234, appear to be sequence matches in KEGG and can belong to other species.

- L-Serine + CDP-diacylglycerol <=> ps_BS + CMP + H+ in the cytosol. Cdp-Diacylglycerol:L-Serine 3-Phosphatidyltransferase (EC 2.7.8.8), encoded by rty:RT0234.
- Creatine + H2O => Urea + Sarcosine in the cytosol. Creatine amidinohydrolase (EC 3.5.3.3), encoded by cfn:CFAL_02435.
- O-Phospho-L-homoserine + H2O => L-Threonine + Phosphate in the cytosol. O-Phospho-L-homoserine phospho-lyase (adding water) (EC 4.2.3.1, 4.2.99.2), encoded by cft:CFF04554_1068.
- L-Threonine => 2-Oxobutyrate + NH3 in the cytosol. L-serine dehydratase (EC 4.3.1.19), encoded by rpr:RP449.
- L-Serine + Tetrahydrofolate <=> H2O + Glycine + 5-10-Methylenetetrahydrofolate in the cytosol. 5,10-Methylenetetrahydrofolate:glycine hydroxymethyltransferase (EC 2.1.2.1), encoded by rty:RT0728.
- Glycine + H+ + Succinyl-CoA <=> 5-Aminolevulinate + CoA + CO2 in the cytosol. 5-aminolevulinate synthase (EC 2.3.1.37), encoded by rty:RT0829.
- S-Aminomethyldihydrolipoylprotein + Tetrahydrofolate <=> NH3 + 5-10-Methylenetetrahydrofolate + Dihydrolipolprotein in the cytosol. S-Aminomethyldihydrolipoylprotein:(6S)-Tetrahydrofolate Aminomethyltransferase (Ammonia-Forming) (EC 2.1.2.10), encoded by nge:Natgr_2446.
- Dihydrolipolprotein + NAD <=> Lipoylprotein + NADH + H+ in the cytosol. dihydrolipoylprotein:NAD+ oxidoreductase (EC 1.8.1.4), encoded by rty:RT0447 or rty:RT0792.
- L-Serine => NH3 + Pyruvate in the cytosol. L-Serine Ammonia-Lyase (EC 4.2.1.13, 4.3.1.17, 4.3.1.19), encoded by rpr:RP449.
- ATP + L-Aspartate <=> 4-Phospho-L-aspartate + ADP in the cytosol. Aspartate Kinase (EC 2.7.2.4), encoded by rty:RT0738.
- NADPH + H+ + 4-Phospho-L-aspartate <=> L-Aspartate4-semialdehyde + NADP + Phosphate in the cytosol. Aspartate-Semialdehyde Dehydrogenase (EC 1.2.1.11), encoded by rty:RT0306 or kci:CKCE_0405.